One subsystem of LF_bin_16_pep (JianfengLiu1/Biohydrogen_GEMs_iMeta), a genome-scale metabolic model of an organism or community that the file does not name: 4 reactions and 1 gene.
The model file names no subsystems; reactions are grouped by the subsystem or pathway that their identifiers have in BiGG, VMH, KEGG or MetaCyc, so a group may be only a fragment of its pathway.

- H+ + Nitrous oxide + NADH => H2O + Nitrogen + NAD+ in the cytosol. Nitrous oxide reductase (nadh) (EC 1.7.99.6), encoded by LF_bin_16_GM000266. MetaNetX MNXR101796.
- 2 H+ [periplasm] + Nitrite [periplasm] + 3 Ubiquinol-8 [cytosol] => 2 H2O [periplasm] + Ammonium [periplasm] + 3 Ubiquinone-8 [cytosol]. Nitrite Reductase (Ubiquinole-8, periplasm), no gene assigned. Rhea 29155, 29156; MetaNetX MNXR102064.
- 2 H+ [periplasm] + 3 Menaquinol 8 [cytosol] + Nitrite [periplasm] => 2 H2O [periplasm] + 3 Menaquinone 8 [cytosol] + Ammonium [periplasm]. Nitrite Reductase (Menaquinole-8, periplasm), no gene assigned. Rhea 29163, 29164; MetaNetX MNXR102065.
- ATP + CO2 + Ammonium <=> Carbamoyl phosphate + ADP + 2 H+ in the cytosol. Carbamate kinase (EC 2.7.2.2), no gene assigned. Rhea http://identifiers.org/rhea/10152,http://identifiers.org/rhea/10153,http://identifiers.org/rhea/10154,http://identifiers.org/rhea/10155.

Subsystem: Nitrogen metabolism